beta-Alanine metabolism - Corynebacterium ulcerans 131002
KEGG pathway cuj00410
Organism: Corynebacterium ulcerans 131002 (Prokaryotes > Bacteria > Actinomycetota > Corynebacterium)
The steps and any description are KEGG's general ones. This genome's genes are matched to them by orthology.
Class: Metabolism > Metabolism of other amino acids

## Reactions
* beta-Alanine <=> 3-Oxopropanoate. beta-Alanine + 2-Oxoglutarate <=> 3-Oxopropanoate + L-Glutamate (R00908, EC 2.6.1.19). Catalysed by 4-aminobutyrate aminotransferase / (S)-3-amino-2-methylpropionate transaminase / 5-aminovalerate transaminase: gabT (CUL131002_2197c).
* beta-Alanine => Pantothenate. ATP + (R)-Pantoate + beta-Alanine <=> AMP + Diphosphate + Pantothenate (R02473, EC 6.3.2.1). Catalysed by pantoate--beta-alanine ligase: panC (CUL131002_1897c).
